One subsystem of agita_genomic (mishakula-group/Dechloromonas_agitata_GSM), a genome-scale metabolic model of an organism or community that the file does not name: 4 reactions and 3 genes.

1. L-methionine methanethiol-lyase (deaminating;2-oxobutanoate-forming), EC 4.4.1.11
   H2O-c0 + L-Methionine-c0 → NH3-c0 + MTTL-c0 + 2-Oxobutyrate-c0  (cytosol)
   Genes: NZ_KI912532_1_3148536_3149792 or NZ_KI912532_1_89993_88911

2. Selenomethionine methanethiol-lyase (deaminating), EC 4.4.1.11
   H2O-c0 + Selenomethionine-c0 ⇌ NH3-c0 + 2-Oxobutyrate-c0 + Methaneselenol  (cytosol)
   Genes: NZ_KI912532_1_3148536_3149792 or NZ_KI912532_1_89936_88902

3. L-methionine methanethiol-lyase, EC 4.4.1.11
   L-Methionine-c0 ⇌ MTTL-c0 + 2-Aminobut-2-enoate  (cytosol)
   Genes: NZ_KI912532_1_3148536_3149792 or NZ_KI912532_1_89993_88911

4. 2-Aminobut-2-enoate aminohydrolase (spontaneous), EC 4.4.1.2
   H2O-c0 + 2-Aminobut-2-enoate → NH3-c0 + 2-Oxobutyrate-c0  (cytosol)
   Genes: NZ_KI912532_1_3148536_3149792 or NZ_KI912532_1_89936_88902

Subsystem: dimethyl sulfide biosynthesis from methionine